Streptomycin biosynthesis in an organism or community that the file does not name
Subsystem of PST_pao1_temp_biomass_v4 (gregmedlock/psy_recon), a genome-scale metabolic model of an organism or community that the file does not name. It holds 4 reactions and 4 genes.
The model file names no subsystems; reactions are grouped by the subsystem or pathway that their identifiers have in BiGG, VMH, KEGG or MetaCyc, so a group may be only a fragment of its pathway.

1. dTTP:alpha-D-glucose-1-phosphate thymidylyltransferase, EC 2.7.7.24
   Glucose-1-phosphate + TTP ⇌ PPi + dTDPglucose  (cytosol)
   Genes: PSPTO_1079

2. dTDPglucose 4,6-hydro-lyase, EC 4.2.1.46
   dTDPglucose → H2O + dTDP-4-oxo-6-deoxy-D-glucose  (cytosol)
   Genes: PSPTO_1081

3. dTDP-4-dehydro-6-deoxy-D-glucose 3,5-epimerase, EC 5.1.3.13
   dTDP-4-oxo-6-deoxy-D-glucose ⇌ dTDP-4-oxo-L-rhamnose  (cytosol)
   Genes: PSPTO_1077

4. dTDP-6-deoxy-L-mannose:NADP+ 4-oxidoreductase, EC 1.1.1.133
   NADP + dTDP-rhamnose ⇌ NADPH + H+ + dTDP-4-oxo-L-rhamnose  (cytosol)
   Genes: PSPTO_1080